A KEGG organism pathway
Organism: Serratia sp. FS14 (Prokaryotes > Bacteria > Enterobacteria > Serratia)
Projected from a reference pathway through KEGG orthologs, so not all of it need apply to this organism.

[Reactions]
4-Methylbenzyl alcohol => p-Tolualdehyde. 4-Methylbenzyl alcohol + NAD+ <=> p-Tolualdehyde + NADH + H+ (R05282, EC 1.1.1.90). Catalysed by aryl-alcohol dehydrogenase: L085_16840.
2-Methylbenzyl alcohol => 2-Methylbenzaldehyde. 2-Methylbenzyl alcohol + NAD+ <=> 2-Methylbenzaldehyde + NADH + H+ (R05348, EC 1.1.1.90). Catalysed by aryl-alcohol dehydrogenase: L085_16840.
3-Methylbenzyl alcohol => 3-Methylbenzaldehyde. 3-Methylbenzyl alcohol + NAD+ <=> 3-Methylbenzaldehyde + NADH + H+ (R05347, EC 1.1.1.90). Catalysed by aryl-alcohol dehydrogenase: L085_16840.
2-Hydroxy-5-methyl-cis,cis-muconate <=> 2-Oxo-5-methyl-cis-muconate (R05389, EC 5.3.2.6). Catalysed by 4-oxalocrotonate tautomerase: L085_18430, L085_20860.

The pathway described above: Xylene degradation - Serratia sp. FS14
KEGG pathway serf00622
Class: Metabolism > Xenobiotics biodegradation and metabolism
